# Cardiolipin Biosynthesis CL(18:2(9Z,12Z)/18:4(6Z,9Z,12Z,15Z)/18:0/14:0) (SMP0657713)

Organism: Rattus norvegicus
Category: Metabolite Pathway / Metabolic
Propagated by homology from SMP0217812

## Description
Cardiolipin (CL) is an important component of the inner mitochondrial membrane where it constitutes about 20% of the total lipid composition. It is essential for the optimal function of numerous enzymes that are involved in mitochondrial energy metabolism (Wikipedia). Cardiolipin biosynthesis occurs mainly in the mitochondria, but there also exists an alternative synthesis route for CDP-diacylglycerol that takes place in the endoplasmic reticulum. This second route may supplement this pathway. All membrane-localized enzymes are coloured dark green in the image. First, dihydroxyacetone phosphate (or glycerone phosphate) from glycolysis is used by the cytosolic enzyme glycerol-3-phosphate dehydrogenase [NAD(+)] to synthesize sn-glycerol 3-phosphate. Second, the mitochondrial outer membrane enzyme glycerol-3-phosphate acyltransferase esterifies an acyl-group to the sn-1 position of sn-glycerol 3-phosphate to form 1-acyl-sn-glycerol 3-phosphate (lysophosphatidic acid or LPA). Third, the enzyme 1-acyl-sn-glycerol-3-phosphate acyltransferase converts LPA into phosphatidic acid (PA or 1,2-diacyl-sn-glycerol 3-phosphate) by esterifying an acyl-group to the sn-2 position of the glycerol backbone. PA is then transferred to the inner mitochondrial membrane to continue cardiolipin synthesis. Fourth, magnesium-dependent phosphatidate cytidylyltransferase catalyzes the conversion of PA into CDP-diacylglycerol. Fifth, CDP-diacylglycerol--glycerol-3-phosphate 3-phosphatidyltransferase synthesizes phosphatidylglycerophosphate (PGP). Sixth, phosphatidylglycerophosphatase and protein-tyrosine phosphatase dephosphorylates PGP to form phosphatidylglycerol (PG). Last, cardiolipin synthase catalyzes the synthesis of cardiolipin by transferring a phosphatidyl group from a second CDP-diacylglycerol to PG. It requires a divalent metal cation cofactor.

## References
PMID 15057822, PMID 22673903, PMID 15489334, PMID 15632090